A KEGG organism pathway
Organism: Apostichopus japonicus (Japanese sea cucumber) (Eukaryotes > Animals > other Deuterostomes > Echinoderms)
The steps and any description are KEGG's general ones. This genome's genes are matched to them by orthology.
Only part of this genome's gene assignments is listed here. (part 9 of 11)

[Further reactions]
  Sphinganine <=> Sphinganine 1-phosphate. Sphinganine 1-phosphate + H2O <=> Sphinganine + Orthophosphate (R06520, EC 3.1.3.4). Catalysed by phospholipid phosphatase: 139980693, 139980762; sphingosine-1-phosphate phosphotase 2: 139971253.
  Phytosphingosine <=> Phytoceramide. Phytoceramide + H2O <=> Fatty acid + Phytosphingosine (R06528, EC 3.5.1.23). Catalysed by acid ceramidase: 139980213; neutral ceramidase: 139968585, 139968587, 139969226, 139969227.
  N-Acylsphingosine <=> Ceramide 1-phosphate. ATP + N-Acylsphingosine <=> ADP + Ceramide 1-phosphate (R01495, EC 2.7.1.138). Catalysed by ceramide kinase: 139961243.
  N-Acylsphingosine <=> Sphingosine. Acyl-CoA + Sphingosine <=> CoA + N-Acylsphingosine (R01496, EC 2.3.1.291, 2.3.1.299). Catalysed by sphingoid base N-stearoyltransferase: 139966389; sphingoid base N-palmitoyltransferase: 139958883.
  Sphingosine <=> Psychosine. UDP-alpha-D-galactose + Sphingosine <=> UDP + Psychosine (R01928, EC 2.4.1.47). Catalysed by ceramide galactosyltransferase: 139974156, 139978288.
  Sphingosine <=> Sphingosine 1-phosphate. Sphingosine 1-phosphate + H2O <=> Sphingosine + Orthophosphate (R06521, EC 3.1.3.4). Catalysed by phospholipid phosphatase: 139980693, 139980762; sphingosine-1-phosphate phosphotase 2: 139971253.
  Sphingosine <=> Psychosine. Psychosine + H2O <=> D-Galactose + Sphingosine (R13179, EC 3.2.1.46). Catalysed by galactosylceramidase: 139967350.
  N-Acylsphingosine <=> Glucosylceramide. Glucosylceramide + H2O <=> D-Glucose + N-Acylsphingosine (R01498, EC 3.2.1.45). Catalysed by glucosylceramidase: 139978261, 139978667, 139978668; non-lysosomal glucosylceramidase: 139979123.
  N-Acylsphingosine <=> Sphingomyelin. Sphingomyelin + H2O <=> N-Acylsphingosine + Choline phosphate (R02541, EC 3.1.4.12). Catalysed by sphingomyelin phosphodiesterase 2: 139969973; sphingomyelin phosphodiesterase 3: 139961398; sphingomyelin phosphodiesterase 4: 139980727; ectonucleotide pyrophosphatase/phosphodiesterase family member 7: 139966277, 139973208, 139973585, 139974137.
  N-Acylsphingosine <=> Galactosylceramide. Galactosylceramide + H2O <=> D-Galactose + N-Acylsphingosine (R03617, EC 3.2.1.46). Catalysed by galactosylceramidase: 139967350.
  Galactosylceramide <=> GM4. Galactosylceramide + N-Acetylneuraminate <=> GM4 + H2O (R04018, EC 3.2.1.18). Catalysed by sialidase-1: 139963809, 139964346, 139975321; sialidase-2/3/4: 139966538, 139967694, 139967697, 139967698, 139970797.
  Galactosylceramide <=> Sulfatide. Sulfatide + H2O <=> Galactosylceramide + Sulfate (R04856, EC 3.1.6.8). Catalysed by arylsulfatase A: 139961140, 139970491, 139971955.
  N-Acylsphingosine <=> Ceramide 1-phosphate. Ceramide 1-phosphate + H2O <=> N-Acylsphingosine + Orthophosphate (R06522, EC 3.1.3.4). Catalysed by phospholipid phosphatase: 139980693, 139980762; sphingosine-1-phosphate phosphotase 2: 139971253.
  S-(Hydroxymethyl)glutathione <=> S-Formylglutathione. S-(Hydroxymethyl)glutathione + NAD+ <=> S-Formylglutathione + NADH + H+ (R06983, EC 1.1.1.284). Catalysed by S-(hydroxymethyl)glutathione dehydrogenase / alcohol dehydrogenase: 139969052.
  S-Formylglutathione <=> Formate. S-Formylglutathione + H2O <=> Formate + Glutathione (R00527, EC 3.1.2.12). Catalysed by S-formylglutathione hydrolase: 139974770.
  (GlcNAc)2 (Man)5 (Asn)1 <=> (GlcNAc)3 (Man)5 (Asn)1. UDP-N-acetyl-D-glucosamine + G00012 <=> UDP + G00013 (R05983, EC 2.4.1.101). Catalysed by alpha-1,3-mannosyl-glycoprotein beta-1,2-N-acetylglucosaminyltransferase: 139967066.
  (GalNAc)2 (GlcA)1 (S)2 <=> DWA-2. G12336 + H2O <=> DWA-2 + N-Acetylgalactosamine 4-sulfate (R07825, EC 3.2.1.35). Catalysed by hyaluronoglucosaminidase: 139976476, 139976477.
  Molybdoenzyme molybdenum cofactor <=> Thio-molybdenum cofactor. Molybdoenzyme molybdenum cofactor + L-Cysteine + Reduced acceptor + H+ <=> Thio-molybdenum cofactor + L-Alanine + H2O + Acceptor (R11583, EC 2.8.1.9). Catalysed by molybdenum cofactor sulfurtransferase: 139966656.
  Dopamine <=> 3,4-Dihydroxyphenylacetaldehyde. Dopamine + H2O + Oxygen <=> 3,4-Dihydroxyphenylacetaldehyde + Ammonia + Hydrogen peroxide (R04300, EC 1.4.3.4). Catalysed by monoamine oxidase: 139959739, 139960017, 139963716, 139963841, 139963897.
  Dopamine <=> 3-Methoxytyramine. S-Adenosyl-L-methionine + Dopamine <=> S-Adenosyl-L-homocysteine + 3-Methoxytyramine (R04301, EC 2.1.1.6). Catalysed by catechol O-methyltransferase: 139963083, 139963084.
  3-Methoxytyramine <=> 3-Methoxy-4-hydroxyphenylacetaldehyde. 3-Methoxytyramine + H2O + Oxygen <=> 3-Methoxy-4-hydroxyphenylacetaldehyde + Hydrogen peroxide + Ammonia (R04890, EC 1.4.3.4). Catalysed by monoamine oxidase: 139959739, 139960017, 139963716, 139963841, 139963897.
  3-Methoxy-4-hydroxyphenylacetaldehyde <=> Homovanillate. 3-Methoxy-4-hydroxyphenylacetaldehyde + NAD+ + H2O <=> Homovanillate + NADH + H+ (R04888, EC 1.2.1.5). Catalysed by aldehyde dehydrogenase (NAD(P)+): 139982428.
  Homovanillate <=> 3,4-Dihydroxyphenylacetate. S-Adenosyl-L-methionine + 3,4-Dihydroxyphenylacetate <=> S-Adenosyl-L-homocysteine + Homovanillate (R03304, EC 2.1.1.6). Catalysed by catechol O-methyltransferase: 139963083, 139963084.
  3-Methoxy-4-hydroxyphenylacetaldehyde <=> Homovanillate. 3-Methoxy-4-hydroxyphenylacetaldehyde + NADP+ + H2O <=> Homovanillate + NADPH + H+ (R04889, EC 1.2.1.5). Catalysed by aldehyde dehydrogenase (NAD(P)+): 139982428.
  5-Oxoproline <=> L-Glutamate. ATP + 5-Oxoproline + 2 H2O <=> ADP + Orthophosphate + L-Glutamate (R00251, EC 3.5.2.9). Catalysed by 5-oxoprolinase (ATP-hydrolysing): 139960154.
  Propanoate <=> Propanoyl-CoA. ATP + Propanoate + CoA <=> AMP + Diphosphate + Propanoyl-CoA (R00925, EC 6.2.1.1, 6.2.1.17). Catalysed by acetyl-CoA synthetase: 139971984, 139971986, 139971987, 139973375; propionyl-CoA synthetase: 139969609.
  D-Tagatose 6-phosphate <=> D-Tagatose 1,6-bisphosphate. D-Tagatose 6-phosphate + ATP <=> D-Tagatose 1,6-bisphosphate + ADP (R03236, EC 2.7.1.11). Catalysed by 6-phosphofructokinase 1: 139954991, 139984967.
  D-Tagatose 6-phosphate <=> D-Tagatose 1,6-bisphosphate. CTP + D-Tagatose 6-phosphate <=> CDP + D-Tagatose 1,6-bisphosphate (R03237, EC 2.7.1.11). Catalysed by 6-phosphofructokinase 1: 139954991, 139984967.
  D-Tagatose 6-phosphate <=> D-Tagatose 1,6-bisphosphate. UTP + D-Tagatose 6-phosphate <=> UDP + D-Tagatose 1,6-bisphosphate (R03238, EC 2.7.1.11). Catalysed by 6-phosphofructokinase 1: 139954991, 139984967.
  D-Tagatose 6-phosphate <=> D-Tagatose 1,6-bisphosphate. ITP + D-Tagatose 6-phosphate <=> IDP + D-Tagatose 1,6-bisphosphate (R03239, EC 2.7.1.11). Catalysed by 6-phosphofructokinase 1: 139954991, 139984967.
  D-myo-Inositol 1,4,5-trisphosphate <=> 1D-myo-Inositol 1,4-bisphosphate. D-myo-Inositol 1,4,5-trisphosphate + H2O <=> 1D-myo-Inositol 1,4-bisphosphate + Orthophosphate (R03394, EC 3.1.3.56). Catalysed by inositol polyphosphate 5-phosphatase INPP5A: 139967912; inositol polyphosphate 5-phosphatase INPP5J/K: 139981395.
  1D-myo-Inositol 1,4-bisphosphate <=> myo-Inositol 4-phosphate. 1D-myo-Inositol 1,4-bisphosphate + H2O <=> myo-Inositol 4-phosphate + Orthophosphate (R03393, EC 3.1.3.57). Catalysed by inositol polyphosphate 1-phosphatase: 139958498.
  myo-Inositol 4-phosphate <=> myo-Inositol. myo-Inositol 4-phosphate + H2O <=> myo-Inositol + Orthophosphate (R01186, EC 3.1.3.25). Catalysed by myo-inositol-1(or 4)-monophosphatase: 139959085.
  D-myo-Inositol 1,4,5-trisphosphate <=> 1D-myo-Inositol 1,3,4,5-tetrakisphosphate. 1D-myo-Inositol 1,3,4,5-tetrakisphosphate + H2O <=> D-myo-Inositol 1,4,5-trisphosphate + Orthophosphate (R03434, EC 3.1.3.62). Catalysed by multiple inositol-polyphosphate phosphatase / 2,3-bisphosphoglycerate 3-phosphatase: 139968637.
  1D-myo-Inositol 1,3,4,5-tetrakisphosphate <=> 1D-myo-Inositol 1,3,4-trisphosphate. ATP + 1D-myo-Inositol 1,3,4-trisphosphate <=> ADP + 1D-myo-Inositol 1,3,4,5-tetrakisphosphate (R03428, EC 2.7.1.159). Catalysed by inositol-1,3,4-trisphosphate 5/6-kinase / inositol-tetrakisphosphate 1-kinase: 139972004.
  4-Aminobutyraldehyde <=> 4-Aminobutanoate. 4-Aminobutyraldehyde + NADP+ + H2O <=> 4-Aminobutanoate + NADPH + H+ (R01986, EC 1.2.1.3). Catalysed by aldehyde dehydrogenase (NAD+): 139960405, 139960406, 139969724, 139982342, 139982429, 139982793; aldehyde dehydrogenase family 9 member A1: 139963390, 139963556; aldehyde dehydrogenase family 7 member A1: 139978666.
  4-Aminobutyraldehyde <=> 4-Aminobutanoate. 4-Aminobutyraldehyde + NAD+ + H2O <=> 4-Aminobutanoate + NADH + H+ (R02549, EC 1.2.1.3). Catalysed by aldehyde dehydrogenase (NAD+): 139960405, 139960406, 139969724, 139982342, 139982429, 139982793; aldehyde dehydrogenase family 9 member A1: 139963390, 139963556; aldehyde dehydrogenase family 7 member A1: 139978666.
  Putrescine <=> N-Acetylputrescine. Acetyl-CoA + Putrescine <=> CoA + N-Acetylputrescine (R01154, EC 2.3.1.57). Catalysed by diamine N-acetyltransferase: 139962516, 139974981, 139974982, 139974983.
  Spermidine <=> Spermine. S-Adenosylmethioninamine + Spermidine <=> 5'-Methylthioadenosine + Spermine (R02869, EC 2.5.1.22). Catalysed by spermine synthase: 139963030.
  5-Hydroxy-L-tryptophan <=> 5-Hydroxy-N-formylkynurenine. 5-Hydroxy-L-tryptophan + Oxygen <=> 5-Hydroxy-N-formylkynurenine (R02702, EC 1.13.11.52). Catalysed by indoleamine 2,3-dioxygenase: 139959467.
  5-Hydroxy-N-formylkynurenine <=> 5-Hydroxykynurenine. 5-Hydroxy-N-formylkynurenine + H2O <=> 5-Hydroxykynurenine + Formate (R04911, EC 3.5.1.9). Catalysed by arylformamidase: 139963732.
  L-Noradrenaline <=> 3,4-Dihydroxymandelaldehyde. L-Noradrenaline + H2O + Oxygen <=> 3,4-Dihydroxymandelaldehyde + Ammonia + Hydrogen peroxide (R02532, EC 1.4.3.4). Catalysed by monoamine oxidase: 139959739, 139960017, 139963716, 139963841, 139963897.
  3,4-Dihydroxymandelaldehyde <=> L-Adrenaline. L-Adrenaline + H2O + Oxygen <=> 3,4-Dihydroxymandelaldehyde + Methylamine + Hydrogen peroxide (R02919, EC 1.4.3.4). Catalysed by monoamine oxidase: 139959739, 139960017, 139963716, 139963841, 139963897.
  L-Adrenaline <=> L-Metanephrine. S-Adenosyl-L-methionine + L-Adrenaline <=> S-Adenosyl-L-homocysteine + L-Metanephrine (R02920, EC 2.1.1.6). Catalysed by catechol O-methyltransferase: 139963083, 139963084.
  L-Metanephrine <=> 3-Methoxy-4-hydroxyphenylglycolaldehyde. L-Metanephrine + H2O + Oxygen <=> 3-Methoxy-4-hydroxyphenylglycolaldehyde + Hydrogen peroxide + Methylamine (R04894, EC 1.4.3.4). Catalysed by monoamine oxidase: 139959739, 139960017, 139963716, 139963841, 139963897.
  3-Methoxy-4-hydroxyphenylglycolaldehyde <=> 3-Methoxy-4-hydroxymandelate. 3-Methoxy-4-hydroxyphenylglycolaldehyde + NAD+ + H2O <=> 3-Methoxy-4-hydroxymandelate + NADH + H+ (R04891, EC 1.2.1.5). Catalysed by aldehyde dehydrogenase (NAD(P)+): 139982428.
  3-Methoxy-4-hydroxyphenylglycolaldehyde <=> 3-Methoxy-4-hydroxymandelate. 3-Methoxy-4-hydroxyphenylglycolaldehyde + NADP+ + H2O <=> 3-Methoxy-4-hydroxymandelate + NADPH + H+ (R04892, EC 1.2.1.5). Catalysed by aldehyde dehydrogenase (NAD(P)+): 139982428.
  3,4-Dihydroxymandelaldehyde <=> 3,4-Dihydroxyphenylethyleneglycol. 3,4-Dihydroxyphenylethyleneglycol + NAD+ <=> 3,4-Dihydroxymandelaldehyde + NADH + H+ (R04880, EC 1.1.1.1). Catalysed by S-(hydroxymethyl)glutathione dehydrogenase / alcohol dehydrogenase: 139969052.
  3,4-Dihydroxyphenylethyleneglycol <=> 3-Methoxy-4-hydroxyphenylethyleneglycol. S-Adenosyl-L-methionine + 3,4-Dihydroxyphenylethyleneglycol <=> S-Adenosyl-L-homocysteine + 3-Methoxy-4-hydroxyphenylethyleneglycol (R04881, EC 2.1.1.6). Catalysed by catechol O-methyltransferase: 139963083, 139963084.
  3,4-Dihydroxymandelaldehyde <=> 3,4-Dihydroxymandelate. 3,4-Dihydroxymandelaldehyde + NAD+ + H2O <=> 3,4-Dihydroxymandelate + NADH + H+ (R04882, EC 1.2.1.5). Catalysed by aldehyde dehydrogenase (NAD(P)+): 139982428.
  3,4-Dihydroxymandelate <=> 3-Methoxy-4-hydroxymandelate. S-Adenosyl-L-methionine + 3,4-Dihydroxymandelate <=> S-Adenosyl-L-homocysteine + 3-Methoxy-4-hydroxymandelate (R04887, EC 2.1.1.6). Catalysed by catechol O-methyltransferase: 139963083, 139963084.
  3,4-Dihydroxymandelaldehyde <=> 3,4-Dihydroxymandelate. 3,4-Dihydroxymandelaldehyde + NADP+ + H2O <=> 3,4-Dihydroxymandelate + NADPH + H+ (R04883, EC 1.2.1.5). Catalysed by aldehyde dehydrogenase (NAD(P)+): 139982428.
  L-Noradrenaline <=> L-Normetanephrine. S-Adenosyl-L-methionine + L-Noradrenaline <=> S-Adenosyl-L-homocysteine + L-Normetanephrine (R02534, EC 2.1.1.6). Catalysed by catechol O-methyltransferase: 139963083, 139963084.
  L-Normetanephrine <=> 3-Methoxy-4-hydroxyphenylglycolaldehyde. L-Normetanephrine + H2O + Oxygen <=> 3-Methoxy-4-hydroxyphenylglycolaldehyde + Ammonia + Hydrogen peroxide (R04893, EC 1.4.3.4). Catalysed by monoamine oxidase: 139959739, 139960017, 139963716, 139963841, 139963897.
  L-Glutamate 5-semialdehyde <=> L-Glutamate. L-Glutamate 5-semialdehyde + NAD+ + H2O <=> L-Glutamate + NADH + H+ (R00245, EC 1.2.1.88). Catalysed by 1-pyrroline-5-carboxylate dehydrogenase: 139975610.
  3'-Phosphoadenylyl sulfate <=> Adenylyl sulfate. 3'-Phosphoadenylyl sulfate + H2O <=> Adenylyl sulfate + Orthophosphate (R00508, EC 3.1.3.7). Catalysed by 3'(2'), 5'-bisphosphate nucleotidase: 139972089; Golgi-resident PAP phosphatase: 139973380.
  D-Galactose <=> Galactitol. D-Galactose + NADH + H+ <=> Galactitol + NAD+ (R01093, EC 1.1.1.21). Catalysed by aldehyde reductase: 139963582, 139966822, 139967754, 139967775, 139967776, 139968109, 139969964, 139970038, 139970250, 139972117, 139972125, 139976056.
  D-Galactose <=> Galactitol. D-Galactose + NADPH + H+ <=> Galactitol + NADP+ (R01095, EC 1.1.1.21). Catalysed by aldehyde reductase: 139963582, 139966822, 139967754, 139967775, 139967776, 139968109, 139969964, 139970038, 139970250, 139972117, 139972125, 139976056.
  Lactose <=> alpha-D-Glucose + D-Galactose. Lactose + H2O <=> alpha-D-Glucose + D-Galactose (R01678, EC 3.2.1.108, 3.2.1.23). Catalysed by lactase-phlorizin hydrolase: 139970550; beta-galactosidase: 139958619, 139958663.
  1-Alkyl-2-acylglycerol <=> 1-Alkyl-2-acylglycerophosphoethanolamine. CDP-ethanolamine + 1-Alkyl-2-acylglycerol <=> CMP + 1-Alkyl-2-acylglycerophosphoethanolamine (R06364, EC 2.7.8.1). Catalysed by ethanolaminephosphotransferase: 139973894; choline/ethanolamine phosphotransferase: 139969518.
  sn-Glycerol 3-phosphate <=> Glycerone phosphate. sn-Glycerol 3-phosphate + NAD+ <=> Glycerone phosphate + NADH + H+ (R00842, EC 1.1.1.8). Catalysed by glycerol-3-phosphate dehydrogenase (NAD+): 139966353.
  sn-Glycerol 3-phosphate <=> Glycerol. ATP + Glycerol <=> ADP + sn-Glycerol 3-phosphate (R00847, EC 2.7.1.30). Catalysed by glycerol kinase: 139977148.
  sn-Glycerol 3-phosphate <=> Glycerone phosphate. sn-Glycerol 3-phosphate + FAD <=> Glycerone phosphate + FADH2 (R00848, EC 1.1.5.3). Catalysed by glycerol-3-phosphate dehydrogenase: 139964619.
  Acylglycerone phosphate <=> O-Alkylglycerone phosphate. Acylglycerone phosphate + Long-chain alcohol <=> O-Alkylglycerone phosphate + Long-chain acid anion (R04311, EC 2.5.1.26). Catalysed by alkyldihydroxyacetonephosphate synthase: 139966855.
  1-Alkyl-2-acetyl-sn-glycerol <=> 2-Acetyl-1-alkyl-sn-glycero-3-phosphocholine. CDP-choline + 1-Alkyl-2-acetyl-sn-glycerol <=> CMP + 2-Acetyl-1-alkyl-sn-glycero-3-phosphocholine (R04321, EC 2.7.8.2). Catalysed by choline/ethanolamine phosphotransferase: 139969518.
  2-Acetyl-1-alkyl-sn-glycero-3-phosphocholine <=> 1-Organyl-2-lyso-sn-glycero-3-phosphocholine. Acetyl-CoA + 1-Organyl-2-lyso-sn-glycero-3-phosphocholine <=> CoA + 2-Acetyl-1-alkyl-sn-glycero-3-phosphocholine (R03437, EC 2.3.1.67). Catalysed by lysophosphatidylcholine acyltransferase / lyso-PAF acetyltransferase: 139959597.
  1-Organyl-2-lyso-sn-glycero-3-phosphocholine <=> 1-Radyl-2-acyl-sn-glycero-3-phosphocholine. Acyl-CoA + 1-Organyl-2-lyso-sn-glycero-3-phosphocholine <=> CoA + 1-Radyl-2-acyl-sn-glycero-3-phosphocholine (R03438, EC 2.3.1.23). Catalysed by lysophosphatidylcholine acyltransferase / lyso-PAF acetyltransferase: 139959597.
  1-Organyl-2-lyso-sn-glycero-3-phosphocholine <=> 1-Radyl-2-acyl-sn-glycero-3-phosphocholine. 1-Radyl-2-acyl-sn-glycero-3-phosphocholine + H2O <=> 1-Organyl-2-lyso-sn-glycero-3-phosphocholine + Carboxylate (R07387, EC 3.1.1.4). Catalysed by secretory phospholipase A2: 139957237, 139963722, 139963859, 139973434, 139975572, 139975805, 139975816, 139975955, 139978660, 139978938, 139979344; phospholipase B1, membrane-associated: 139970554; calcium-independent phospholipase A2: 139959418, 139960194, 139960646, 139981129.
  2-Acetyl-1-alkyl-sn-glycero-3-phosphocholine <=> 1-Organyl-2-lyso-sn-glycero-3-phosphocholine. 2-Acetyl-1-alkyl-sn-glycero-3-phosphocholine + H2O <=> 1-Organyl-2-lyso-sn-glycero-3-phosphocholine + Acetate (R04452, EC 3.1.1.47). Catalysed by platelet-activating factor acetylhydrolase: 139976838; platelet-activating factor acetylhydrolase IB subunit alpha: 139981340; platelet-activating factor acetylhydrolase IB subunit beta/gamma: 139964968.
  1,2-Diacyl-sn-glycerol <=> Phosphatidate. ATP + 1,2-Diacyl-sn-glycerol <=> ADP + Phosphatidate (R02240, EC 2.7.1.107). Catalysed by diacylglycerol kinase (ATP): 139954803, 139966971, 139967034, 139975192, 139979490.
  N-Acetyl-D-glucosamine 6-phosphate <=> D-Glucosamine 6-phosphate. N-Acetyl-D-glucosamine 6-phosphate + H2O <=> D-Glucosamine 6-phosphate + Acetate (R02059, EC 3.5.1.25). Catalysed by N-acetylglucosamine-6-phosphate deacetylase: 139979647.
  cis-4-Hydroxy-D-proline <=> 1-Pyrroline-4-hydroxy-2-carboxylate. cis-4-Hydroxy-D-proline + Oxygen <=> 1-Pyrroline-4-hydroxy-2-carboxylate + Hydrogen peroxide (R04221, EC 1.4.3.3). Catalysed by D-amino-acid oxidase: 139973964.
  Ethylene oxide <=> Ethylene glycol. Ethylene oxide + H2O <=> Ethylene glycol (R05842, EC 3.3.2.10). Catalysed by soluble epoxide hydrolase / lipid-phosphate phosphatase: 139979431, 139980325.
  Phytic acid <=> 1-Diphosinositol pentakisphosphate. ATP + Phytic acid <=> ADP + 1-Diphosinositol pentakisphosphate (R05799, EC 2.7.4.24). Catalysed by inositol-hexakisphosphate/diphosphoinositol-pentakisphosphate 1-kinase: 139966254.
  1-Diphosinositol pentakisphosphate <=> 1D-myo-Inositol 1,5-bis(diphosphate) 2,3,4,6-tetrakisphosphate. ATP + 1-Diphosinositol pentakisphosphate <=> ADP + 1D-myo-Inositol 1,5-bis(diphosphate) 2,3,4,6-tetrakisphosphate (R10548, EC 2.7.4.21). Catalysed by inositol-hexakisphosphate 5-kinase: 139958497, 139958622.
  Phytic acid <=> 5-PP-InsP5. ATP + Phytic acid <=> ADP + 5-PP-InsP5 (R09087, EC 2.7.4.21). Catalysed by inositol-hexakisphosphate 5-kinase: 139958497, 139958622.
  5-PP-InsP5 <=> 1D-myo-Inositol 1,5-bis(diphosphate) 2,3,4,6-tetrakisphosphate. ATP + 5-PP-InsP5 <=> ADP + 1D-myo-Inositol 1,5-bis(diphosphate) 2,3,4,6-tetrakisphosphate (R08964, EC 2.7.4.24). Catalysed by inositol-hexakisphosphate/diphosphoinositol-pentakisphosphate 1-kinase: 139966254.
  1-Acylglycerol <=> 1-Acyl-sn-glycerol 3-phosphate. ATP + 1-Acylglycerol <=> ADP + 1-Acyl-sn-glycerol 3-phosphate (R02757, EC 2.7.1.94). Catalysed by acylglycerol kinase: 139980159.
  1-Acylglycerol <=> 1,2-Diacyl-sn-glycerol. Acyl-CoA + 1-Acylglycerol <=> CoA + 1,2-Diacyl-sn-glycerol (R03755, EC 2.3.1.22). Catalysed by 2-acylglycerol O-acyltransferase 2: 139974665; 2-acylglycerol O-acyltransferase 1: 139974664.
  1-Acylglycerol <=> 1,2-Diacyl-sn-glycerol. 2,3-Dehydroacyl-CoA + 1-Acylglycerol <=> CoA + 1,2-Diacyl-sn-glycerol (R03756, EC 2.3.1.22). Catalysed by 2-acylglycerol O-acyltransferase 2: 139974665; 2-acylglycerol O-acyltransferase 1: 139974664.
  Globotriaosylceramide <=> Globoside. H2O + Globoside <=> N-Acetyl-D-galactosamine + Globotriaosylceramide (R05963, EC 3.2.1.52). Catalysed by hexosaminidase: 139978303.
  Globoside <=> Galactosylgloboside. UDP-D-galactose + Globoside <=> UDP + Galactosylgloboside (R05964, EC 2.4.1.-). Catalysed by beta-1,3-galactosyltransferase 5: 139959910, 139963245, 139982701.
  Galactosylgloboside <=> Monosialylgalactosylgloboside. CMP-N-acetylneuraminate + Galactosylgloboside <=> CMP + Monosialylgalactosylgloboside (R05967, EC 2.4.3.2). Catalysed by beta-galactoside alpha-2,3-sialyltransferase (sialyltransferase 4B): 139962383, 139962479, 139962494.
  Monosialylgalactosylgloboside <=> V3(NeuAc)2-Gb5Cer. Monosialylgalactosylgloboside + CMP-N-acetylneuraminate <=> V3(NeuAc)2-Gb5Cer + CMP (R13175, EC 2.4.3.8). Catalysed by alpha-N-acetylneuraminate alpha-2,8-sialyltransferase (sialyltransferase 8A): 139969064, 139969066, 139969067.
  GM1 <=> GD1a. CMP-N-acetylneuraminate + GM1 <=> CMP + GD1a (R05942, EC 2.4.3.2). Catalysed by beta-galactoside alpha-2,3-sialyltransferase (sialyltransferase 4B): 139962383, 139962479, 139962494.
  GM2 <=> GM1. GM1 + H2O <=> GM2 + D-Galactose (R06010, EC 3.2.1.23). Catalysed by beta-galactosidase: 139958619, 139958663.
  GM3 <=> GM2. GM2 + H2O <=> GM3 + N-Acetyl-D-galactosamine (R06004, EC 3.2.1.52). Catalysed by hexosaminidase: 139978303.
  GD1b <=> GT1b. CMP-N-acetylneuraminate + GD1b <=> CMP + GT1b (R05949, EC 2.4.3.2). Catalysed by beta-galactoside alpha-2,3-sialyltransferase (sialyltransferase 4B): 139962383, 139962479, 139962494.
  Choline phosphate <=> Choline. Choline phosphate + H2O <=> Choline + Orthophosphate (R06871, EC 3.1.3.75). Catalysed by phosphoethanolamine/phosphocholine phosphatase: 139959140.
  Phosphatidylethanolamine <=> Phosphatidate. Phosphatidylethanolamine + H2O <=> Ethanolamine + Phosphatidate (R02051, EC 3.1.4.4). Catalysed by phospholipase D1/2: 139967809; phospholipase D3/4: 139970747.
  Phosphatidylethanolamine <=> Phosphatidylserine. Phosphatidylethanolamine + L-Serine <=> Phosphatidylserine + Ethanolamine (R07376, EC 2.7.8.29). Catalysed by phosphatidylserine synthase 2: 139969738.
  CDP-diacylglycerol <=> Phosphatidylglycerophosphate. CDP-diacylglycerol + sn-Glycerol 3-phosphate <=> CMP + Phosphatidylglycerophosphate (R01801, EC 2.7.8.5). Catalysed by CDP-diacylglycerol---glycerol-3-phosphate 3-phosphatidyltransferase: 139960172.
  CDP-diacylglycerol + Phosphatidylglycerol <=> Cardiolipin. Phosphatidylglycerol + CDP-diacylglycerol <=> Cardiolipin + CMP (R02030, EC 2.7.8.41). Catalysed by cardiolipin synthase (CMP-forming): 139971048.
  D-Glucose 6-phosphate <=> D-Glucose. ATP + D-Glucose <=> ADP + D-Glucose 6-phosphate (R00299, EC 2.7.1.1). Catalysed by hexokinase: 139967762.
  D-Glucose 6-phosphate <=> D-Glucose. D-Glucose 6-phosphate + H2O <=> D-Glucose + Orthophosphate (R00303, EC 3.1.3.9). Catalysed by glucose-6-phosphatase: 139966601.
  D-Glucose 6-phosphate <=> D-Fructose 6-phosphate (R00771, EC 5.3.1.9). Catalysed by glucose-6-phosphate isomerase: 139960396.
  D-Glucose 6-phosphate <=> 1D-myo-Inositol 3-phosphate (R07324, EC 5.5.1.4). Catalysed by myo-inositol-1-phosphate synthase: 139983576.
  D-Ornithine <=> 5-Amino-2-oxopentanoic acid. D-Ornithine + H2O + Oxygen <=> 5-Amino-2-oxopentanoic acid + Ammonia + Hydrogen peroxide (R02457, EC 1.4.3.3). Catalysed by D-amino-acid oxidase: 139973964.
  Lactosylceramide <=> Glucosylceramide. Lactosylceramide + H2O <=> Glucosylceramide + D-Galactose (R03355, EC 3.2.1.23). Catalysed by beta-galactosidase: 139958619, 139958663.
  Asialo-GM1 <=> GM1b. CMP-N-acetylneuraminate + Asialo-GM1 <=> CMP + GM1b (R05957, EC 2.4.3.2). Catalysed by beta-galactoside alpha-2,3-sialyltransferase (sialyltransferase 4B): 139962383, 139962479, 139962494.
  Lactosylceramide <=> Lactosylceramide sulfate. 3'-Phosphoadenylyl sulfate + Lactosylceramide <=> Adenosine 3',5'-bisphosphate + Lactosylceramide sulfate (R12960, EC 2.8.2.11). Catalysed by galactosylceramide sulfotransferase: 139958975, 139961512, 139961514, 139961546, 139961547, 139961757, 139961984, 139962008, 139962071, 139962448, 139964122, 139964573, 139964574, 139964575, 139964590, 139964591, 139965817, 139966375, 139966574, 139966888, 139969719, 139974979, 139976191, 139977125, 139977126, 139977253, 139977355, 139978035, 139980463, 139980464, 139980531, 139983509, 139984748.
  Lactosylceramide sulfate <=> Gangliotriaosylceramide-II3 sulfate. Gangliotriaosylceramide-II3 sulfate + H2O <=> Lactosylceramide sulfate + N-Acetyl-D-galactosamine (R12963, EC 3.2.1.52). Catalysed by hexosaminidase: 139978303.
  Lactosylceramide <=> Lactosylceramide sulfate. Lactosylceramide sulfate + H2O <=> Lactosylceramide + Sulfate (R12961, EC 3.1.6.8). Catalysed by arylsulfatase A: 139961140, 139970491, 139971955.
  Glutathione <=> Cys-Gly. Glutathione + H2O <=> Cys-Gly + L-Glutamate (R00494, EC 3.4.19.13). Catalysed by gamma-glutamyltranspeptidase / glutathione hydrolase: 139959759, 139984188; gamma-glutamyltranspeptidase / glutathione hydrolase / leukotriene-C4 hydrolase: 139972030.
  Cys-Gly <=> Glycine + L-Cysteine. Cys-Gly + H2O <=> L-Cysteine + Glycine (R00899, EC 3.4.11.1, 3.4.11.2). Catalysed by leucyl aminopeptidase: 139967495; aminopeptidase N: 139962559, 139962733, 139966144, 139966145; cytosol aminopeptidase: 139967934.
  Glutathione <=> (5-L-Glutamyl)-L-amino acid. Glutathione + L-Amino acid <=> Cys-Gly + (5-L-Glutamyl)-L-amino acid (R01262, EC 2.3.2.2). Catalysed by gamma-glutamyltranspeptidase / glutathione hydrolase: 139959759, 139984188; gamma-glutamyltranspeptidase / glutathione hydrolase / leukotriene-C4 hydrolase: 139972030.
  Glutathione <=> R-S-Glutathione. RX + Glutathione <=> Halide + R-S-Glutathione (R03522, EC 2.5.1.18). Catalysed by glutathione S-transferase: 139960211, 139960212, 139960213, 139960345, 139960365, 139962729, 139962732, 139962938, 139962996, 139963546, 139963741, 139963794, 139963954, 139964266, 139964328, 139966633, 139966634, 139967604, 139969133, 139969137, 139969138, 139969161, 139969162, 139969163, 139969875, 139969876, 139980256, 139980876, 139980877, 139980878, 139980888, 139981062, 139981070, 139984112; prostaglandin-H2 D-isomerase / glutathione transferase: 139968595, 139968597, 139968598, 139968750, 139968751, 139969135, 139969136, 139969139, 139969188, 139969189, 139969284, 139969285, 139980811, 139980812; glutathione transferase: 139958957.
  R-S-Glutathione <=> R-S-Cysteinylglycine. R-S-Glutathione + H2O <=> R-S-Cysteinylglycine + L-Glutamate (R03916, EC 2.3.2.2). Catalysed by gamma-glutamyltranspeptidase / glutathione hydrolase: 139959759, 139984188; gamma-glutamyltranspeptidase / glutathione hydrolase / leukotriene-C4 hydrolase: 139972030.
  R-S-Cysteinylglycine <=> S-Substituted L-cysteine. R-S-Cysteinylglycine + H2O <=> S-Substituted L-cysteine + Glycine (R04951, EC 3.4.11.1, 3.4.11.2). Catalysed by leucyl aminopeptidase: 139967495; aminopeptidase N: 139962559, 139962733, 139966144, 139966145; cytosol aminopeptidase: 139967934.
  S-Substituted L-cysteine <=> S-Substituted N-acetyl-L-cysteine. Acetyl-CoA + S-Substituted L-cysteine <=> CoA + S-Substituted N-acetyl-L-cysteine (R04950, EC 2.3.1.80). Catalysed by N-acetyltransferase 8: 139962708.
  Glutathione disulfide <=> Glutathione. 2 Glutathione + NADP+ <=> Glutathione disulfide + NADPH + H+ (R00115, EC 1.8.1.7). Catalysed by glutathione reductase (NADPH): 139974868.
  Glutathione <=> 5-Oxoproline + Cys-Gly. Glutathione <=> Cys-Gly + 5-Oxoproline (R11861, EC 4.3.2.7). Catalysed by glutathione-specific gamma-glutamylcyclotransferase: 139971359, 139971495.
  Glutathione disulfide <=> Glutathione. Hydrogen peroxide + 2 Glutathione <=> Glutathione disulfide + 2 H2O (R00274, EC 1.11.1.9). Catalysed by glutathione peroxidase: 139968782, 139968967, 139971767, 139975332, 139976726.
  Glutathione disulfide <=> Glutathione. Insulin + 2 Glutathione <=> Reduced insulin + Glutathione disulfide (R02824, EC 1.8.4.2). Catalysed by protein-disulfide reductase (glutathione): 139977034.
  Glutathione disulfide <=> Glutathione. Lipid hydroperoxide + 2 Glutathione <=> Lipid + Glutathione disulfide + 2 H2O (R03167, EC 1.11.1.12). Catalysed by phospholipid-hydroperoxide glutathione peroxidase: 139957565.
  Glutathione disulfide <=> Glutathione. Protein dithiol + Glutathione disulfide <=> Protein disulfide + 2 Glutathione (R03915, EC 1.8.4.2). Catalysed by protein-disulfide reductase (glutathione): 139977034.
  Glutathione disulfide <=> Glutathione. 2 Glutathione + ROOH <=> Glutathione disulfide + H2O + ROH (R12578, EC 1.11.1.27). Catalysed by peroxiredoxin 6: 139963551.
  Lc4Cer <=> 3'-isoLM1. CMP-N-acetylneuraminate + Lc4Cer <=> CMP + 3'-isoLM1 (R06153, EC 2.4.3.6). Catalysed by N-acetyllactosaminide alpha-2,3-sialyltransferase (sialyltransferase 6): 139958831.
  3'-isoLM1 <=> Fuc-3'-isoLM1. GDP-L-fucose + 3'-isoLM1 <=> GDP + Fuc-3'-isoLM1 (R06165, EC 2.4.1.65). Catalysed by galactoside 3(4)-fucosyltransferase 3: 139959807, 139983054.
  IV2Fuc-Lc4Cer <=> IV2Fuc,III4Fuc-Lc4Cer. GDP-L-fucose + IV2Fuc-Lc4Cer <=> GDP + IV2Fuc,III4Fuc-Lc4Cer (R06163, EC 2.4.1.65). Catalysed by galactoside 3(4)-fucosyltransferase 3: 139959807, 139983054.
  Type IB glycolipid <=> BLeb glycolipid. GDP-L-fucose + Type IB glycolipid <=> GDP + BLeb glycolipid (R06164, EC 2.4.1.65). Catalysed by galactoside 3(4)-fucosyltransferase 3: 139959807, 139983054.
  nLc6Cer <=> (Gal)3 (Glc)1 (GlcNAc)3 (Cer)1. UDP-N-acetyl-D-glucosamine + nLc6Cer <=> UDP + G00077 (R06189, EC 2.4.1.150). Catalysed by N-acetyllactosaminide beta-1,6-N-acetylglucosaminyltransferase: 139962047, 139966784.
  Type II B antigen <=> III3,IV2Fuca,IV3Gala-nLc4-Cer. Type II B antigen + GDP-L-fucose <=> III3,IV2Fuca,IV3Gala-nLc4-Cer + GDP (R13174, EC 2.4.1.65). Catalysed by galactoside 3(4)-fucosyltransferase 3: 139959807, 139983054.
  IV2Fuc-nLc4Cer <=> III3,IV2Fuc-nLc4Cer. GDP-L-fucose + IV2Fuc-nLc4Cer <=> GDP + III3,IV2Fuc-nLc4Cer (R06095, EC 2.4.1.65, 2.4.1.-). Catalysed by galactoside 3(4)-fucosyltransferase 3: 139959807, 139983054; galactoside alpha-1,3-fucosyltransferase 4: 139982569, 139982578, 139982592, 139982599; galactoside alpha-1,3-fucosyltransferase 6: 139982048.
  Paragloboside <=> III3Fuc-nLc4Cer. GDP-L-fucose + Paragloboside <=> GDP + III3Fuc-nLc4Cer (R06025, EC 2.4.1.65, 2.4.1.-). Catalysed by galactoside 3(4)-fucosyltransferase 3: 139959807, 139983054; galactoside alpha-1,3-fucosyltransferase 4: 139982569, 139982578, 139982592, 139982599; galactoside alpha-1,3-fucosyltransferase 6: 139982048.
  Dolichyl diphosphate <=> Dolichyl phosphate. Dolichyl diphosphate + H2O <=> Dolichyl phosphate + Orthophosphate (R01004, EC 3.6.1.43). Catalysed by dolichyldiphosphatase: 139964290.
  Peptide <=> L-Proline. Peptide + H2O <=> L-Proline + Peptide (R00135, EC 3.4.11.5). Catalysed by cytosol aminopeptidase: 139967934.
  Pyridoxal <=> Pyridoxal phosphate. Pyridoxal phosphate + H2O <=> Pyridoxal + Orthophosphate (R00173, EC 3.1.3.74). Catalysed by pyridoxal phosphate phosphatase PHOSPHO2: 139958557.
  P1,P3-Bis(5'-adenosyl) triphosphate <=> ADP. P1,P3-Bis(5'-adenosyl) triphosphate + H2O <=> ADP + AMP (R00187, EC 3.6.1.29). Catalysed by bis(5'-adenosyl)-triphosphatase: 139962013; ectonucleotide pyrophosphatase/phosphodiesterase family member 4: 139963063.
  4-Hydroxy-2-oxoglutarate <=> Glyoxylate. 4-Hydroxy-2-oxoglutarate <=> Pyruvate + Glyoxylate (R00470, EC 4.1.3.16). Catalysed by 4-hydroxy-2-oxoglutarate aldolase: 139968029.

Name of this pathway: Metabolic pathways - Apostichopus japonicus (Japanese sea cucumber)
KEGG pathway ajj01100
